A KEGG organism pathway
Organism: Alexandromys fortis (reed vole) (Eukaryotes > Animals > Mammals > Rodents) (part 6 of 15)
The steps and any description are KEGG's general ones. This genome's genes are matched to them by orthology.

Reaction sequence 80:
3. Phosphatidyl-N-dimethylethanolamine <=> Phosphatidylcholine. S-Adenosyl-L-methionine + Phosphatidyl-N-dimethylethanolamine <=> S-Adenosyl-L-homocysteine + Phosphatidylcholine (R01320, EC 2.1.1.71). Catalysed by phosphatidylethanolamine/phosphatidyl-N-methylethanolamine N-methyltransferase: Pemt.

Reaction sequence 81:
1. Ethanolamine <=> Ethanolamine phosphate. ATP + Ethanolamine <=> ADP + Ethanolamine phosphate (R01468, EC 2.7.1.82). Catalysed by ethanolamine kinase: Etnk1 (126497323), Etnk2 (126504998); choline/ethanolamine kinase: Chkb, Chka.
2. Ethanolamine phosphate <=> CDP-ethanolamine. CTP + Ethanolamine phosphate <=> Diphosphate + CDP-ethanolamine (R02038, EC 2.7.7.14). Catalysed by ethanolamine-phosphate cytidylyltransferase: Pcyt2 (126500334).
3. CDP-ethanolamine <=> Phosphatidylethanolamine. CDP-ethanolamine + 1,2-Diacyl-sn-glycerol <=> CMP + Phosphatidylethanolamine (R02057, EC 2.7.8.1). Catalysed by ethanolaminephosphotransferase: Selenoi (126492271); choline/ethanolamine phosphotransferase: Cept1.

Reaction sequence 82 (genes listed for only part of it):
1. D-Glucose 1-phosphate <=> UDP-glucose. Reaction R00289 (Ugp2), as in step 1 of reaction sequence 25.
2. UDP-glucose <=> Amylose. UDP-glucose + Amylose <=> UDP + Amylose (R00292, EC 2.4.1.11). Catalysed by glycogen synthase: Gys1 (126488141), Gys2 (126497310); glycogenin: Gyg1 (126490667).
3. From the substrate of step 1: D-Glucose 1-phosphate <=> ADP-glucose. Reaction R00948. No gene is listed for this step.
4. ADP-glucose <=> Amylose. Reaction R02421. No gene is listed for this step.
5. Amylose <=> Starch (R02110, EC 2.4.1.18). Catalysed by 1,4-alpha-glucan branching enzyme: Gbe1 (126505713).

Reaction sequence 83:
1. Octanoyl-[acp] <=> [Glycine cleavage system H]-N6-octanoyl-L-lysine. Octanoyl-[acp] + Glycine cleavage system H <=> [Glycine cleavage system H]-N6-octanoyl-L-lysine + Acyl-carrier protein (R12428, EC 2.3.1.181). Catalysed by lipoyl(octanoyl) transferase 2: Lipt2 (126508917).
2. [Glycine cleavage system H]-N6-octanoyl-L-lysine <=> Dihydrolipoylprotein. [Glycine cleavage system H]-N6-octanoyl-L-lysine + [Fe-S] cluster scaffold protein carrying a [4Fe-4S]2+ cluster + 2 S-Adenosyl-L-methionine + 2 Reduced [2Fe-2S] ferredoxin + 8 H+ <=> Dihydrolipoylprotein + [Fe-S] cluster scaffold protein + 2 Hydrogen sulfide + 4 Fe2+ + 2 L-Methionine + 2 5'-Deoxyadenosine + 2 Oxidized [2Fe-2S] ferredoxin (R12424, EC 2.8.1.8). Catalysed by lipoyl synthase: Lias (126506412).
3. Dihydrolipoylprotein <=> Enzyme N6-(dihydrolipoyl)lysine. Dihydrolipoylprotein + Lipoyl-carrier protein E2 <=> Glycine cleavage system H + Enzyme N6-(dihydrolipoyl)lysine (R12432, EC 2.3.1.204). Catalysed by lipoyltransferase 1: Lipt1 (126496950).

Reaction sequence 84:
1. Betaine <=> N,N-Dimethylglycine. Betaine + L-Homocysteine <=> N,N-Dimethylglycine + L-Methionine (R02821, EC 2.1.1.5). Catalysed by betaine-homocysteine S-methyltransferase: Bhmt (126508497).
2. N,N-Dimethylglycine <=> Sarcosine. N,N-Dimethylglycine + Tetrahydrofolate + Electron-transferring flavoprotein <=> Sarcosine + 5,10-Methylenetetrahydrofolate + Reduced electron-transferring flavoprotein (R01565, EC 1.5.8.4). Catalysed by dimethylglycine dehydrogenase: Dmgdh (126508483).
3. Sarcosine <=> Glycine. Sarcosine + Tetrahydrofolate + Electron-transferring flavoprotein <=> Glycine + 5,10-Methylenetetrahydrofolate + Reduced electron-transferring flavoprotein (R00611, EC 1.5.8.3). Catalysed by sarcosine dehydrogenase: Sardh (126509210).

Reaction sequence 85:
1. D-Mannose <=> D-Mannose 6-phosphate. ATP + D-Mannose <=> ADP + D-Mannose 6-phosphate (R01326, EC 2.7.1.1). Catalysed by hexokinase: Hk1, Hkdc1, Hk3, Hk2.
2. D-Mannose 6-phosphate <=> D-Mannose 1-phosphate (R01818, EC 5.4.2.8). Catalysed by phosphomannomutase: Pmm2 (126513329), Pmm1 (126515779).
3. D-Mannose 1-phosphate <=> GDP-mannose. GTP + D-Mannose 1-phosphate <=> Diphosphate + GDP-mannose (R00885, EC 2.7.7.13). Catalysed by mannose-1-phosphate guanylyltransferase: Gmppb (126499811), Gmppa (126512971).

Reaction sequence 86 (genes listed for only part of it):
1. Putrescine <=> N-Acetylputrescine. Reaction R01156. No gene is listed for this step.
2. N-Acetylputrescine <=> N4-Acetylaminobutanal. N-Acetylputrescine + H2O + Oxygen <=> N4-Acetylaminobutanal + Ammonia + Hydrogen peroxide (R04025, EC 1.4.3.4). Catalysed by monoamine oxidase: Maoa (126512830), Maob (126512832).
3. N4-Acetylaminobutanal <=> 4-Acetamidobutanoate. N4-Acetylaminobutanal + NAD+ + H2O <=> 4-Acetamidobutanoate + NADH + H+ (R05050, EC 1.2.1.3). Catalysed by aldehyde dehydrogenase (NAD+): Aldh1b1 (126509875), Aldh2 (126511638), Aldh3a2 (126514623); aldehyde dehydrogenase family 9 member A1: Aldh9a1 (126511267); aldehyde dehydrogenase family 7 member A1: Aldh7a1.
4. 4-Acetamidobutanoate <=> 4-Aminobutanoate. Reaction R01987. No gene is listed for this step.

Reaction sequence 87:
1. N-Acylsphingosine <=> Glucosylceramide. UDP-glucose + N-Acylsphingosine <=> UDP + Glucosylceramide (R01497, EC 2.4.1.80). Catalysed by ceramide glucosyltransferase: Ugcg (126515203).
2. Glucosylceramide <=> Lactosylceramide. Glucosylceramide + UDP-alpha-D-galactose <=> Lactosylceramide + UDP (R03354, EC 2.4.1.274). Catalysed by beta-1,4-galactosyltransferase 6: B4galt6 (126497158); beta-1,4-galactosyltransferase 5: B4galt5 (126487408).

Reaction sequence 88:
1. L-Glutamate <=> gamma-L-Glutamyl-L-cysteine. ATP + L-Glutamate + L-Cysteine <=> ADP + Orthophosphate + gamma-L-Glutamyl-L-cysteine (R00894, EC 6.3.2.2). Catalysed by glutamate---cysteine ligase catalytic subunit: Gclc (126489965); glutamate---cysteine ligase regulatory subunit: Gclm (126513959).
2. gamma-L-Glutamyl-L-cysteine <=> Glutathione. ATP + gamma-L-Glutamyl-L-cysteine + Glycine <=> ADP + Orthophosphate + Glutathione (R00497, EC 6.3.2.3). Catalysed by glutathione synthase: Gss (126506824).

Reaction sequence 89:
1. 7-Dehydrocholesterol <=> Vitamin D3. 7-Dehydrocholesterol + hn <=> Vitamin D3 (R03311). Non-enzymatic.
2. Vitamin D3 <=> Calcidiol. Calcidiol + [Oxidized NADPH---hemoprotein reductase] + H2O <=> Vitamin D3 + [Reduced NADPH---hemoprotein reductase] + Oxygen (R03611, EC 1.14.14.24). Catalysed by vitamin D 25-hydroxylase: Cyp2r1 (126502291).
3. Calcidiol <=> Calcitriol. Calcidiol + 2 Reduced adrenal ferredoxin + 2 H+ + Oxygen <=> Calcitriol + Oxidized adrenal ferredoxin + H2O (R03610, EC 1.14.15.18). Catalysed by calcidiol 1-monooxygenase (25-hydroxyvitamin D3 1alpha-hydroxylase): Cyp27b1 (126514764).

Reaction sequence 90:
1. Sphingosine <=> Sphingosine 1-phosphate. Sphingosine + ATP <=> Sphingosine 1-phosphate + ADP (R01926, EC 2.7.1.91). Catalysed by sphingosine kinase: Sphk2 (126488049), Sphk1 (126500479).
2. Sphingosine 1-phosphate <=> Ethanolamine phosphate. Sphingosine 1-phosphate <=> Ethanolamine phosphate + Hexadecenal (R06516, EC 4.1.2.27). Catalysed by sphinganine-1-phosphate aldolase: Sgpl1 (126499090).

Reaction sequence 91:
1. Lactosylceramide <=> Globotriaosylceramide. UDP-D-galactose + Lactosylceramide <=> UDP + Globotriaosylceramide (R05960, EC 2.4.1.228). Catalysed by lactosylceramide 4-alpha-galactosyltransferase: A4galt (126493721).
2. Globotriaosylceramide <=> Globoside. UDP-N-acetyl-D-galactosamine + Globotriaosylceramide <=> UDP + Globoside (R05962, EC 2.4.1.79). Catalysed by galactosylgalactosylglucosylceramide beta-D-acetylgalactosaminyltransferase: B3galnt1 (126504866).

Reaction sequence 92:
1. Lactosylceramide <=> Lc3Cer. UDP-N-acetyl-D-glucosamine + Lactosylceramide <=> UDP + Lc3Cer (R05971, EC 2.4.1.206). Catalysed by beta-1,3-N-acetylglucosaminyltransferase 5: B3gnt5 (126494571).
2. Lc3Cer <=> Lc4Cer. UDP-D-galactose + Lc3Cer <=> UDP + Lc4Cer (R06006, EC 2.4.1.86). Catalysed by beta-1,3-galactosyltransferase 1: B3galt1 (126489210); beta-1,3-galactosyltransferase 2: B3galt2 (126487297).

Reaction sequence 93:
1. Starch <=> D-Glucose 1-phosphate. Starch + Orthophosphate <=> Amylose + D-Glucose 1-phosphate (R02111, EC 2.4.1.1). Catalysed by glycogen phosphorylase: Pygb (126494636), Pygm (126498233), Pygl (126508346); glycogen debranching enzyme: Agl (126498378).
2. D-Glucose 1-phosphate <=> D-Glucose 6-phosphate (R08639, EC 5.4.2.2). Catalysed by phosphoglucomutase: Pgm1 (126497918).

Reaction sequence 94:
1. GDP-mannose <=> GDP-4-dehydro-6-deoxy-D-mannose. GDP-mannose <=> GDP-4-dehydro-6-deoxy-D-mannose + H2O (R00888, EC 4.2.1.47). Catalysed by GDPmannose 4,6-dehydratase: Gmds (126501698).
2. GDP-4-dehydro-6-deoxy-D-mannose <=> GDP-L-fucose. GDP-L-fucose + NADP+ <=> GDP-4-dehydro-6-deoxy-D-mannose + NADPH + H+ (R05692, EC 1.1.1.271). Catalysed by GDP-L-fucose synthase: Gfus (126503413).

Reaction sequence 95:
1. L-Fucose <=> L-Fucose 1-phosphate. ATP + L-Fucose <=> ADP + L-Fucose 1-phosphate (R03161, EC 2.7.1.52). Catalysed by fucokinase: Fcsk (126503037).
2. L-Fucose 1-phosphate <=> GDP-L-fucose. GTP + L-Fucose 1-phosphate <=> Diphosphate + GDP-L-fucose (R01951, EC 2.7.7.30). Catalysed by fucose-1-phosphate guanylyltransferase: Fpgt (126506166).

Reaction sequence 96 (genes listed for only part of it):
1. Cholesterol <=> 7alpha-Hydroxycholesterol. Cholesterol + Oxygen + [Reduced NADPH---hemoprotein reductase] <=> 7alpha-Hydroxycholesterol + [Oxidized NADPH---hemoprotein reductase] + H2O (R01463, EC 1.14.14.23). Catalysed by cholesterol 7alpha-monooxygenase: Cyp7a1 (126515871).
2. 7alpha-Hydroxycholesterol <=> 7alpha-Hydroxycholest-4-en-3-one. 7alpha-Hydroxycholesterol + NAD+ <=> 7alpha-Hydroxycholest-4-en-3-one + NADH + H+ (R04263, EC 1.1.1.181). Catalysed by cholest-5-ene-3beta,7alpha-diol 3beta-dehydrogenase: Hsd3b7 (126515870).
3. 7alpha-Hydroxycholest-4-en-3-one <=> 4-Cholesten-7alpha,12alpha-diol-3-one. 7alpha-Hydroxycholest-4-en-3-one + [Reduced NADPH---hemoprotein reductase] + Oxygen <=> 4-Cholesten-7alpha,12alpha-diol-3-one + [Oxidized NADPH---hemoprotein reductase] + H2O (R04826, EC 1.14.14.139). Catalysed by sterol 12-alpha-hydroxylase: Cyp8b1 (126501221).
4. 4-Cholesten-7alpha,12alpha-diol-3-one <=> 7alpha,12alpha-Dihydroxy-5beta-cholestan-3-one. 7alpha,12alpha-Dihydroxy-5beta-cholestan-3-one + NADP+ <=> 4-Cholesten-7alpha,12alpha-diol-3-one + NADPH + H+ (R04823, EC 1.3.1.3). Catalysed by 3-oxo-5-beta-steroid 4-dehydrogenase: Akr1d1 (126505259).
5. 7alpha,12alpha-Dihydroxy-5beta-cholestan-3-one <=> 3alpha,7alpha,12alpha-Trihydroxy-5beta-cholestane. Reaction R04824 or R04825. No gene is listed for this step.
6. 3alpha,7alpha,12alpha-Trihydroxy-5beta-cholestane <=> 3alpha,7alpha,12alpha,26-Tetrahydroxy-5beta-cholestane. 3alpha,7alpha,12alpha-Trihydroxy-5beta-cholestane + Oxygen + 2 H+ + 2 Reduced adrenal ferredoxin <=> 3alpha,7alpha,12alpha,26-Tetrahydroxy-5beta-cholestane + H2O + 2 Oxidized adrenal ferredoxin (R04807, EC 1.14.15.15). Catalysed by cholestanetriol 26-monooxygenase: Cyp27a1 (126492940).
7. 3alpha,7alpha,12alpha,26-Tetrahydroxy-5beta-cholestane <=> 3alpha,7alpha,12alpha-Trihydroxy-5beta-cholestan-26-al (R08759, EC 1.14.15.15). Catalysed by cholestanetriol 26-monooxygenase: Cyp27a1.
8. 3alpha,7alpha,12alpha-Trihydroxy-5beta-cholestan-26-al <=> 3alpha,7alpha,12alpha-Trihydroxy-5beta-cholestanoate. 3alpha,7alpha,12alpha-Trihydroxy-5beta-cholestan-26-al + Oxygen + 2 H+ + 2 Reduced adrenal ferredoxin <=> 3alpha,7alpha,12alpha-Trihydroxy-5beta-cholestanoate + H2O + 2 Oxidized adrenal ferredoxin (R08761, EC 1.14.15.15). Catalysed by cholestanetriol 26-monooxygenase: Cyp27a1.
9. 3alpha,7alpha,12alpha-Trihydroxy-5beta-cholestanoate <=> (25R)-3alpha,7alpha,12alpha-Trihydroxy-5beta-cholestan-26-oyl-CoA. 3alpha,7alpha,12alpha-Trihydroxy-5beta-cholestanoate + ATP + CoA <=> (25R)-3alpha,7alpha,12alpha-Trihydroxy-5beta-cholestan-26-oyl-CoA + AMP + Diphosphate (R08733, EC 6.2.1.7). Catalysed by solute carrier family 27 (fatty acid transporter), member 5: Slc27a5.
10. (25R)-3alpha,7alpha,12alpha-Trihydroxy-5beta-cholestan-26-oyl-CoA <=> (25S)-3alpha,7alpha,12alpha-Trihydroxy-5beta-cholestan-26-oyl-CoA (R08734, EC 5.1.99.4). Catalysed by alpha-methylacyl-CoA racemase: Amacr (126499723).
11. (25S)-3alpha,7alpha,12alpha-Trihydroxy-5beta-cholestan-26-oyl-CoA <=> (24E)-3alpha,7alpha,12alpha-Trihydroxy-5beta-cholest-24-enoyl-CoA. Reaction R08735 (Acox2), as in step 1 of reaction sequence 21.
12. (24E)-3alpha,7alpha,12alpha-Trihydroxy-5beta-cholest-24-enoyl-CoA <=> (24R,25R)-3alpha,7alpha,12alpha,24-Tetrahydroxy-5beta-cholestanoyl-CoA. Reaction R04813 (126505968), as in step 2 of reaction sequence 21.
13. (24R,25R)-3alpha,7alpha,12alpha,24-Tetrahydroxy-5beta-cholestanoyl-CoA <=> 3alpha,7alpha,12alpha-Trihydroxy-5beta-24-oxocholestanoyl-CoA. Reaction R04812 (126505968), as in step 3 of reaction sequence 21.
14. 3alpha,7alpha,12alpha-Trihydroxy-5beta-24-oxocholestanoyl-CoA <=> Choloyl-CoA. Reaction R03719 (Scp2), as in step 4 of reaction sequence 21.
15. Choloyl-CoA <=> Cholic acid. Choloyl-CoA + H2O <=> Cholic acid + CoA (R07296, EC 3.1.2.27). Catalysed by bile acid-CoA:amino acid N-acyltransferase: 126509815, 126509848; acyl-CoA thioesterase 8: Acot8 (126506885).
16. From the product of step 2: 7alpha-Hydroxycholest-4-en-3-one <=> 7alpha-Hydroxy-5beta-cholestan-3-one. 7alpha-Hydroxy-5beta-cholestan-3-one + NADP+ <=> 7alpha-Hydroxycholest-4-en-3-one + NADPH + H+ (R04817, EC 1.3.1.3). Catalysed by 3-oxo-5-beta-steroid 4-dehydrogenase: Akr1d1.
17. 7alpha-Hydroxy-5beta-cholestan-3-one <=> 3alpha,7alpha-Dihydroxy-5beta-cholestane. Reaction R04818 or R04819. No gene is listed for this step.
18. 3alpha,7alpha-Dihydroxy-5beta-cholestane <=> 3alpha,7alpha,26-Trihydroxy-5beta-cholestane. 3alpha,7alpha-Dihydroxy-5beta-cholestane + Oxygen + 2 H+ + 2 Reduced adrenal ferredoxin <=> 3alpha,7alpha,26-Trihydroxy-5beta-cholestane + H2O + 2 Oxidized adrenal ferredoxin (R04806, EC 1.14.15.15). Catalysed by cholestanetriol 26-monooxygenase: Cyp27a1.
19. 3alpha,7alpha,26-Trihydroxy-5beta-cholestane <=> 3alpha,7alpha-Dihydroxy-5beta-cholestan-26-al (R08758, EC 1.14.15.15). Catalysed by cholestanetriol 26-monooxygenase: Cyp27a1.
20. 3alpha,7alpha-Dihydroxy-5beta-cholestan-26-al <=> 3alpha,7alpha-Dihydroxy-5beta-cholestanate. 3alpha,7alpha-Dihydroxy-5beta-cholestan-26-al + Oxygen + 2 H+ + 2 Reduced adrenal ferredoxin <=> 3alpha,7alpha-Dihydroxy-5beta-cholestanate + H2O + 2 Oxidized adrenal ferredoxin (R08760, EC 1.14.15.15). Catalysed by cholestanetriol 26-monooxygenase: Cyp27a1.
21. 3alpha,7alpha-Dihydroxy-5beta-cholestanate <=> (25R)-3alpha,7alpha-Dihydroxy-5beta-cholestanoyl-CoA. 3alpha,7alpha-Dihydroxy-5beta-cholestanate + ATP + CoA <=> (25R)-3alpha,7alpha-Dihydroxy-5beta-cholestanoyl-CoA + AMP + Diphosphate (R08738, EC 6.2.1.7). Catalysed by solute carrier family 27 (fatty acid transporter), member 5: Slc27a5.
22. (25R)-3alpha,7alpha-Dihydroxy-5beta-cholestanoyl-CoA <=> (25S)-3alpha,7alpha-Dihydroxy-5beta-cholestanoyl-CoA (R08739, EC 5.1.99.4). Catalysed by alpha-methylacyl-CoA racemase: Amacr.
23. (25S)-3alpha,7alpha-Dihydroxy-5beta-cholestanoyl-CoA <=> (24E)-3alpha,7alpha-Dihydroxy-5beta-cholest-24-enoyl-CoA. Reaction R08740 (Acox2), as in step 5 of reaction sequence 21.
24. (24E)-3alpha,7alpha-Dihydroxy-5beta-cholest-24-enoyl-CoA <=> (24R,25R)-3alpha,7alpha,24-Trihydroxy-5beta-cholestanoyl-CoA. Reaction R04809 (126505968), as in step 6 of reaction sequence 21.
25. (24R,25R)-3alpha,7alpha,24-Trihydroxy-5beta-cholestanoyl-CoA <=> 3alpha,7alpha-Dihydroxy-5beta-24-oxocholestanoyl-CoA. Reaction R04810 (126505968), as in step 7 of reaction sequence 21.
26. 3alpha,7alpha-Dihydroxy-5beta-24-oxocholestanoyl-CoA <=> Chenodeoxycholoyl-CoA. Reaction R04811 (Scp2), as in step 8 of reaction sequence 21.
27. Chenodeoxycholoyl-CoA <=> Chenodeoxycholate. Chenodeoxycholate + CoA <=> Chenodeoxycholoyl-CoA + H2O (R03974, EC 3.1.2.27). Catalysed by bile acid-CoA:amino acid N-acyltransferase: 126509815, 126509848; acyl-CoA thioesterase 8: Acot8.

Reaction sequence 97 (genes listed for only part of it):
1. D-Ribulose 1,5-bisphosphate <=> 2-Phosphoglycolate + 3-Phospho-D-glycerate. Reaction R03140. No gene is listed for this step.
2. 2-Phosphoglycolate <=> Glycolate. 2-Phosphoglycolate + H2O <=> Glycolate + Orthophosphate (R01334, EC 3.1.3.18). Catalysed by phosphoglycolate phosphatase: Pgp (126496654).
3. Glycolate + Oxygen <=> Glyoxylate + Hydrogen peroxide (R00475, EC 1.1.3.15). Catalysed by (S)-2-hydroxy-acid oxidase: Hao1 (126496672), Hao2 (126510849).
4. Hydrogen peroxide => Oxygen. 2 Hydrogen peroxide <=> Oxygen + 2 H2O (R00009, EC 1.11.1.6). Catalysed by catalase: Cat (126504612).
5. From the product of step 3: Glyoxylate + L-Glutamate <=> 2-Oxoglutarate + Glycine. Glycine + 2-Oxoglutarate <=> Glyoxylate + L-Glutamate (R00372, EC 2.6.1.44). Catalysed by alanine-glyoxylate transaminase / (R)-3-amino-2-methylpropionate-pyruvate transaminase: Agxt2 (126499704); alanine-glyoxylate transaminase / serine-glyoxylate transaminase / serine-pyruvate transaminase: Agxt (126490793).
  Alternative to step 5: Glyoxylate <=> Glycine. L-Alanine + Glyoxylate <=> Pyruvate + Glycine (R00369, EC 2.6.1.44). Catalysed by alanine-glyoxylate transaminase / (R)-3-amino-2-methylpropionate-pyruvate transaminase: Agxt2; alanine-glyoxylate transaminase / serine-glyoxylate transaminase / serine-pyruvate transaminase: Agxt.
6. Glycine <=> L-Serine. Reaction R00945 (Shmt1, Shmt2), as in step 1 of reaction sequence 41.
7. L-Serine + Glyoxylate <=> Hydroxypyruvate + Glycine (R00588, EC 2.6.1.45). Catalysed by alanine-glyoxylate transaminase / serine-glyoxylate transaminase / serine-pyruvate transaminase: Agxt.
8. Hydroxypyruvate <=> D-Glycerate. D-Glycerate + NAD+ <=> Hydroxypyruvate + NADH + H+ (R01388, EC 1.1.1.81). Catalysed by glyoxylate/hydroxypyruvate reductase: Grhpr (126509867). Alternatively: D-Glycerate + NADP+ <=> Hydroxypyruvate + NADPH + H+ (R01392, EC 1.1.1.79, 1.1.1.81). Catalysed by glyoxylate/hydroxypyruvate reductase: Grhpr.
9. D-Glycerate <=> 3-Phospho-D-glycerate. Reaction R01514. No gene is listed for this step.
10. From the product of step 7: Glycine <=> Ammonia. Reaction R01221 (Gldc, Dld, Amt, Gcsh, 126503312), as in step 4 of reaction sequence 57.

Reaction sequence 98 (genes listed for only part of it):
1. Dolichyl phosphate D-mannose + [Protein]-L-serine <=> (Man)1 (Ser/Thr)1. Dolichyl phosphate D-mannose + [Protein]-L-serine <=> Dolichyl phosphate + G13027 (R07620, EC 2.4.1.109). Catalysed by dolichyl-phosphate-mannose-protein mannosyltransferase: Pomt2 (126507770), Pomt1 (126509452).
2. (Man)1 (Ser/Thr)1 <=> (GlcNAc)1 (Man)1 (Ser/Thr)1. UDP-N-acetyl-D-glucosamine + G13027 <=> UDP + G13087 (R11407, EC 2.4.1.312). Catalysed by protein O-mannose beta-1,4-N-acetylglucosaminyltransferase: Pomgnt2 (126501219).
3. (GlcNAc)1 (Man)1 (Ser/Thr)1 <=> O-mannose core M3. G13087 + UDP-N-acetyl-D-galactosamine <=> O-mannose core M3 + UDP (R12292, EC 2.4.1.313). Catalysed by beta-1,3-N-acetylgalactosaminyltransferase 2: B3galnt2 (126501665).
4. O-mannose core M3 <=> Phospho-core M3. O-mannose core M3 + ATP <=> Phospho-core M3 + ADP (R12293, EC 2.7.1.183). Catalysed by glycoprotein-mannosyl O6-kinase: Pomk (126504439).
5. New starting compound: CTP + D-Ribitol 5-phosphate <=> CDP-ribitol. CTP + D-Ribitol 5-phosphate <=> Diphosphate + CDP-ribitol (R02921, EC 2.7.7.40). Catalysed by D-ribitol-5-phosphate cytidylyltransferase: Crppa (126511510).
6. CDP-ribitol + Phospho-core M3 <=> (GalNAc)1 (GlcNAc)1 (Man)1 (Rib-ol)1 (P)2 (Ser/Thr)1. Phospho-core M3 + CDP-ribitol <=> G13093 + CMP (R12294, EC 2.7.8.-). Catalysed by fukutin: Fktn (126515309).
7. (GalNAc)1 (GlcNAc)1 (Man)1 (Rib-ol)1 (P)2 (Ser/Thr)1 <=> (GalNAc)1 (GlcNAc)1 (Man)1 (Rib-ol)2 (P)3 (Ser/Thr)1. G13093 + CDP-ribitol <=> G13094 + CMP (R12295, EC 2.7.8.-). Catalysed by fukutin-related protein: Fkrp (126494789).
8. (GalNAc)1 (GlcNAc)1 (Man)1 (Rib-ol)2 (P)3 (Ser/Thr)1 <=> (GalNAc)1 (GlcNAc)1 (Man)1 (Rib-ol)2 (Xyl)1 (P)3 (Ser/Thr)1. UDP-D-xylose + G13094 <=> UDP + G13095 (R12244, EC 2.4.2.61). Catalysed by alpha-dystroglycan beta1,4-xylosyltransferase: Rxylt1 (126494502).
9. (GalNAc)1 (GlcNAc)1 (Man)1 (Rib-ol)2 (Xyl)1 (P)3 (Ser/Thr)1 <=> (GalNAc)1 (GlcA)1 (GlcNAc)1 (Man)1 (Rib-ol)2 (Xyl)1 (P)3 (Ser/Thr)1. G13095 + UDP-D-glucuronate <=> G13096 + UDP (R12296, EC 2.4.1.-). Catalysed by beta-1,4-glucuronyltransferase 1: B4gat1 (126498404).
10. (GalNAc)1 (GlcA)1 (GlcNAc)1 (Man)1 (Rib-ol)2 (Xyl)1 (P)3 (Ser/Thr)1 <=> (GalNAc)1 (GlcA)1 (GlcNAc)1 (Man)1 (Rib-ol)2 (Xyl)2 (P)3 (Ser/Thr)1. Reaction R12297. No gene is listed for this step.
11. (GalNAc)1 (GlcA)1 (GlcNAc)1 (Man)1 (Rib-ol)2 (Xyl)2 (P)3 (Ser/Thr)1 <=> (GalNAc)1 (GlcA)2 (GlcNAc)1 (Man)1 (Rib-ol)2 (Xyl)2 (P)3 (Ser/Thr)1. Reaction R12298. No gene is listed for this step.

Reaction sequence 99 (genes listed for only part of it):
1. GTP <=> Formamidopyrimidine nucleoside triphosphate. Reaction R00428 (Gch1), as in step 1 of reaction sequence 33.
2. Formamidopyrimidine nucleoside triphosphate <=> 2,5-Diaminopyrimidine nucleoside triphosphate. Reaction R05046 (Gch1), as in step 2 of reaction sequence 33.
3. 2,5-Diaminopyrimidine nucleoside triphosphate <=> 2,5-Diamino-6-(5'-triphosphoryl-3',4'-trihydroxy-2'-oxopentyl)-amino-4-oxopyrimidine. Reaction R05048 (Gch1), as in step 3 of reaction sequence 33.
4. 2,5-Diamino-6-(5'-triphosphoryl-3',4'-trihydroxy-2'-oxopentyl)-amino-4-oxopyrimidine <=> 7,8-Dihydroneopterin 3'-triphosphate. Reaction R04639 (Gch1), as in step 4 of reaction sequence 33.
5. 7,8-Dihydroneopterin 3'-triphosphate <=> Dihydroneopterin phosphate. Reaction R04638. No gene is listed for this step.
6. Dihydroneopterin phosphate <=> 7,8-Dihydroneopterin. Reaction R04621. No gene is listed for this step.
  Alternative to steps 5-6: 7,8-Dihydroneopterin 3'-triphosphate <=> 7,8-Dihydroneopterin. 7,8-Dihydroneopterin 3'-triphosphate + 3 H2O <=> 7,8-Dihydroneopterin + 3 Orthophosphate (R04620, EC 3.1.3.1). Catalysed by alkaline phosphatase: 126489089, 126489090, 126489091, 126489101, Alpl (126508503).
7. 7,8-Dihydroneopterin <=> 6-(Hydroxymethyl)-7,8-dihydropterin. Reaction R03504. No gene is listed for this step.
8. 6-(Hydroxymethyl)-7,8-dihydropterin <=> 6-Hydroxymethyl-7,8-dihydropterin diphosphate. Reaction R03503. No gene is listed for this step.
9. From the product of step 7: 6-(Hydroxymethyl)-7,8-dihydropterin <=> Dihydropteroate. Reaction R03066. No gene is listed for this step.
10. From the product of step 8: 6-Hydroxymethyl-7,8-dihydropterin diphosphate <=> Dihydropteroate. Reaction R03067. No gene is listed for this step.
11. Dihydropteroate <=> Dihydrofolate. ATP + Dihydropteroate + L-Glutamate <=> ADP + Orthophosphate + Dihydrofolate (R02237, EC 6.3.2.17). Catalysed by folylpolyglutamate synthase: Fpgs (126509406).
12. Dihydrofolate <=> Tetrahydrofolate. Tetrahydrofolate + NAD+ <=> Dihydrofolate + NADH + H+ (R00936, EC 1.5.1.3). Catalysed by dihydrofolate reductase: Dhfr (126508492). Alternatively: Tetrahydrofolate + NADP+ <=> Dihydrofolate + NADPH + H+ (R00939, EC 1.5.1.3). Catalysed by dihydrofolate reductase: Dhfr.

Reaction sequence 100 (genes listed for only part of it):
1. 1-Phosphatidyl-D-myo-inositol <=> (GlcNAc)1 (Ino-P)1. UDP-N-acetyl-D-glucosamine + 1-Phosphatidyl-D-myo-inositol <=> UDP + G00143 (R05916, EC 2.4.1.198). Catalysed by phosphatidylinositol N-acetylglucosaminyltransferase subunit A: 126510032, Piga (126512721); phosphatidylinositol N-acetylglucosaminyltransferase subunit H: Pigh (126511442); phosphatidylinositol N-acetylglucosaminyltransferase subunit C: Pigc (126511332); phosphatidylinositol N-acetylglucosaminyltransferase subunit Q: Pigq (126497221); phosphatidylinositol N-acetylglucosaminyltransferase subunit P: Pigp (126513589); dolichol phosphate-mannose biosynthesis regulatory protein: Dpm2 (126509421); phosphatidylinositol N-acetylglucosaminyltransferase subunit Y: Pigy (126494428).
2. (GlcNAc)1 (Ino-P)1 <=> (GlcN)1 (Ino-P)1. G00143 + H2O <=> G00144 + Acetate (R05917, EC 3.5.1.89). Catalysed by N-acetylglucosaminylphosphatidylinositol deacetylase: Pigl (126514642).
3. (GlcN)1 (Ino-P)1 <=> (GlcN)1 (Ino(acyl)-P)1. Reaction R05918. No gene is listed for this step.
4. (GlcN)1 (Ino(acyl)-P)1 <=> (GlcN)1 (Ino(acyl)-P)1 (Man)1. Dolichyl phosphate D-mannose + G00145 <=> Dolichyl phosphate + G00146 (R05919, EC 2.4.1.-). Catalysed by GPI mannosyltransferase 1 subunit M: Pigm (126502184); GPI mannosyltransferase 1 subunit X: Pigx (126512195).
5. (GlcN)1 (Ino(acyl)-P)1 (Man)1 <=> (GlcN)1 (Ino(acyl)-P)1 (Man)2. G00146 + Dolichyl phosphate D-mannose <=> G13128 + Dolichyl phosphate (R12350, EC 2.4.1.-). Catalysed by GPI mannosyltransferase 2: Pigv (126506415).
6. (GlcN)1 (Ino(acyl)-P)1 (Man)2 <=> (GlcN)1 (Ino(acyl)-P)1 (Man)2 (EtN)1 (P)1. G13128 + Phosphatidylethanolamine <=> G00148 + 1,2-Diacyl-sn-glycerol (R12351, EC 2.7.-.-). Catalysed by GPI ethanolamine phosphate transferase 1: Pign (126487118).
7. (GlcN)1 (Ino(acyl)-P)1 (Man)2 (EtN)1 (P)1 <=> (GlcN)1 (Ino(acyl)-P)1 (Man)3 (EtN)1 (P)1. Dolichyl phosphate D-mannose + G00148 <=> Dolichyl phosphate + G00149 (R05922, EC 2.4.1.-). Catalysed by GPI mannosyltransferase 3: Pigb (126490515).
8. (GlcN)1 (Ino(acyl)-P)1 (Man)3 (EtN)1 (P)1 <=> (GlcN)1 (Ino(acyl)-P)1 (Man)3 (EtN)2 (P)2. Phosphatidylethanolamine + G00149 <=> 1,2-Diacyl-sn-glycerol + G13044 (R08107, EC 2.7.-.-). Catalysed by GPI ethanolamine phosphate transferase 2/3 subunit F: Pigf (126504136); GPI ethanolamine phosphate transferase 3 subunit O: Pigo (126509817).
9. (GlcN)1 (Ino(acyl)-P)1 (Man)3 (EtN)2 (P)2 <=> (GlcN)1 (Ino(acyl)-P)1 (Man)3 (EtN)3 (P)3. Phosphatidylethanolamine + G13044 <=> 1,2-Diacyl-sn-glycerol + G13152 (R12702, EC 2.7.-.-). Catalysed by GPI ethanolamine phosphate transferase 2/3 subunit F: Pigf; ethanolamine phosphate transferase 2 subunit G: Pigg (126509618).

Reaction sequence 101:
1. L-Glutamine <=> Carbamoyl phosphate. 2 ATP + L-Glutamine + HCO3- + H2O <=> 2 ADP + Orthophosphate + L-Glutamate + Carbamoyl phosphate (R00575, EC 6.3.5.5). Catalysed by carbamoyl-phosphate synthase / aspartate carbamoyltransferase / dihydroorotase: Cad (126492237).
2. Carbamoyl phosphate <=> N-Carbamoyl-L-aspartate. Carbamoyl phosphate + L-Aspartate <=> Orthophosphate + N-Carbamoyl-L-aspartate (R01397, EC 2.1.3.2). Catalysed by carbamoyl-phosphate synthase / aspartate carbamoyltransferase / dihydroorotase: Cad.
3. N-Carbamoyl-L-aspartate <=> (S)-Dihydroorotate. (S)-Dihydroorotate + H2O <=> N-Carbamoyl-L-aspartate (R01993, EC 3.5.2.3). Catalysed by carbamoyl-phosphate synthase / aspartate carbamoyltransferase / dihydroorotase: Cad.
4. (S)-Dihydroorotate <=> Orotate. (S)-Dihydroorotate + Quinone <=> Orotate + Hydroquinone (R01868, EC 1.3.5.2). Catalysed by dihydroorotate dehydrogenase: Dhodh (126502490).
5. Orotate + 5-Phospho-alpha-D-ribose 1-diphosphate <=> Orotidine 5'-phosphate. Orotidine 5'-phosphate + Diphosphate <=> Orotate + 5-Phospho-alpha-D-ribose 1-diphosphate (R01870, EC 2.4.2.10). Catalysed by uridine monophosphate synthetase: Umps (126512224).
6. Orotidine 5'-phosphate <=> UMP. Orotidine 5'-phosphate <=> UMP + CO2 (R00965, EC 4.1.1.23). Catalysed by uridine monophosphate synthetase: Umps.

Reaction sequence 102 (genes listed for only part of it):
1. Propanoyl-CoA <=> Propenoyl-CoA. Electron-transferring flavoprotein + Propanoyl-CoA <=> Reduced electron-transferring flavoprotein + Propenoyl-CoA (R04432, EC 1.3.8.1). Catalysed by butyryl-CoA dehydrogenase: Acads. Alternatively: Propanoyl-CoA + Oxygen <=> Propenoyl-CoA + Hydrogen peroxide (R12356, EC 1.3.3.6). Catalysed by acyl-CoA oxidase: Acox1, Acox3.
2. Propenoyl-CoA <=> 3-Hydroxypropionyl-CoA. 3-Hydroxypropionyl-CoA <=> Propenoyl-CoA + H2O (R03045, EC 4.2.1.17). Catalysed by enoyl-CoA hydratase: Echs1; enoyl-CoA hydratase / 3-hydroxyacyl-CoA dehydrogenase / 3,2-trans-enoyl-CoA isomerase: Ehhadh; enoyl-CoA hydratase / long-chain 3-hydroxyacyl-CoA dehydrogenase: Hadha.
3. 3-Hydroxypropionyl-CoA <=> 3-Hydroxypropanoate. 3-Hydroxypropanoate + CoA <=> 3-Hydroxypropionyl-CoA + H2O (R03158, EC 3.1.2.4). Catalysed by 3-hydroxyisobutyryl-CoA hydrolase: Hibch (126511782).
4. 3-Hydroxypropanoate <=> 3-Oxopropanoate. Reaction R01608. No gene is listed for this step.

This pathway is Metabolic pathways - Alexandromys fortis (reed vole).
KEGG pathway mfot01100
